Riboflavin metabolism in Listeria monocytogenes SLCC2376
Subsystem of Path2Models BMID000000142701, a genome-scale metabolic model of Listeria monocytogenes SLCC2376. It holds 5 reactions and 2 genes.
The model assigns no subsystems; reactions are grouped by the KEGG pathway of their KEGG reaction, so a group may be only a fragment of its pathway. Arrows are two-way because the pipeline did not curate directions.

1. ATP:FMN adenylyltransferase (MNXR55426_i), EC 2.7.7.2
   H(+) + ATP + flavin mononucleotide <=> diphosphate(3-) + FAD  (intracellular)
   Genes: LMOSLCC2376_1283

2. ATP:riboflavin 5'-phosphotransferase (MNXR55877_i), EC 2.7.1.26
   H(+) + flavin mononucleotide + ADP <=> riboflavin + ATP  (intracellular)
   Genes: LMOSLCC2376_1283

3. CTP:riboflavin 5'-phosphotransferase (MNXR57281_i), EC 2.7.1.161
   H(+) + CDP + flavin mononucleotide <=> riboflavin + CTP(3-)  (intracellular)
   Genes: LMOSLCC2376_1283

4. FMNH2:NADP+ oxidoreductase (MNXR55424_i), EC 1.5.1.-, 1.5.1.29, 1.5.1.38, 1.5.1.39
   2 H(+) + flavin mononucleotide + NADPH <=> FMNH2 + NADP(+)  (intracellular)
   Genes: LMOSLCC2376_2246

5. FMNH2:NAD+ oxidoreductase (MNXR55427_i), EC 1.5.1.-, 1.5.1.29, 1.5.1.39, 1.5.1.41, 1.5.1.42
   2 H(+) + NADH(2-) + flavin mononucleotide <=> FMNH2 + NAD(+)  (intracellular)
   Genes: LMOSLCC2376_2246